Serotonin and melatonin biosynthesis in Homo sapiens
Subsystem of Recon4_BRCA (SysBioChalmers/EnzymeConstrained_humanModels), a genome-scale metabolic model of Homo sapiens. It holds 12 reactions and 28 genes.

1. HMR_4537, EC 1.14.16.4
   O2 + tetrahydrobiopterin + tryptophan => 4alpha-hydroxytetrahydrobiopterin + 5-hydroxy-L-tryptophan  (cytosol)
   Genes: TPH1 or TPH2

2. HMR_4545, EC 4.1.1.28
   5-hydroxy-L-tryptophan => CO2 + serotonin  (cytosol)
   Genes: DDC

3. HMR_4546, EC 2.3.1.87
   acetyl-CoA + serotonin => CoA + N-acetyl-serotonin  (cytosol)
   Genes: AANAT

4. HMR_4547, EC 2.1.1.4
   N-acetyl-serotonin + SAM => melatonin + SAH  (cytosol)
   Genes: ENSG00000196433

5. HMR_4548, EC 1.14.14.1
   6-hydroxymelatonin + H+ <=> hydroxide + melatonin  (cytosol)
   Genes: CYP1B1 or CYP1A1 or CYP1A2

6. HMR_4550, EC 1.13.11.52
   melatonin + O2 => formyl-N-acetyl-5-methoxykynurenamine  (cytosol)
   Genes: IDO1 or IDO2

7. HMR_4558, EC 1.4.3.4
   H2O + O2 + serotonin => 5-hydroxyindoleacetaldehyde + H2O2 + NH3  (cytosol)
   Genes: MAOB or MAOA

8. HMR_4559, EC 1.2.1.3
   5-hydroxyindoleacetaldehyde + H2O + NAD+ => 5-hydroxyindoleacetate + H+ + NADH  (cytosol)
   Genes: ALDH3A2 or ALDH2 or ALDH1B1 or ALDH9A1 or ALDH7A1

9. HMR_4564, EC 2.1.1.4
   5-hydroxyindoleacetate + SAM => 5-methoxyindoleacetate + SAH  (cytosol)
   Genes: ENSG00000196433

10. HMR_4560, EC 1.2.3.1
   5-hydroxyindoleacetaldehyde + H2O + O2 => 5-hydroxyindoleacetate + H2O2  (cytosol)
   Genes: AOX1

11. HMR_4561, EC 1.1.1.1
   5-hydroxyindoleacetaldehyde + H+ + NADPH <=> 5-hydroxytryptophol + NADP+  (cytosol)
   Genes: ADHFE1 or ADH6 or ADH1A or ADH7 or ADH1B or ADH5 or ADH4 or ADH1C

12. HMR_4563, EC 2.1.1.6
   5-hydroxytryptophol + SAM => 5-methoxytryptophol + SAH  (cytosol)
   Genes: COMT or LRRC51

Genes: TPH1, TPH2, DDC, AANAT, ENSG00000196433, CYP1B1, CYP1A1, CYP1A2, IDO1, IDO2, MAOB, MAOA, ALDH3A2, ALDH2, ALDH1B1, ALDH9A1, ALDH7A1, AOX1, ADHFE1, ADH6, ADH1A, ADH7, ADH1B, ADH5, ADH4, ADH1C, COMT, LRRC51